One subsystem of AGORA 1.03 Parabacteroides goldsteinii dnLKV18, a genome-scale metabolic model of Parabacteroides goldsteinii dnLKV18: 3 reactions and 4 genes.

1. Acetyl Coenzyme A Carboxylase, EC 6.4.1.2
   Acetyl-CoA + ATP + Bicarbonate => ADP + H+ + Malonyl-CoA + phosphate  (cytosol)
   Genes: 1235789.3.peg.2280

2. Malonyl Coenzyme A-Acp Transacylase, EC 2.3.1.-, 2.3.1.0, 2.3.1.39
   acyl carrier protein + Malonyl-CoA <=> CoA + Malonyl-[acyl-carrier protein]  (cytosol)
   Genes: 1235789.3.peg.2280

3. Acetyl Coenzyme A Acp Transacylase, EC 2.3.1.-, 2.3.1.179, 2.3.1.180
   acyl carrier protein + Acetyl-CoA <=> Acetyl-ACP + CoA  (cytosol)
   Genes: (g.31352.CDS.4699 or g.31352.CDS.5093) and g.31352.CDS.3327

Subsystem: Fatty acid oxidation